One subsystem of Mada106 (Talon-Jost/SynCom), a genome-scale metabolic model of an organism or community that the file does not name: 5 reactions and 2 genes.

reaction | equation | compartment | EC | gene rule | PMID
L-serine ammonia-lyase | L-Serine => Pyruvate + NH3 | cytosol | 4.3.1.17, 4.2.1.13 | gnl_DSMZ_unitig_0_quiver_consensus_2881972_2883156 | -
L-Serine hydro-lyase (deaminating) | L-Serine <=> H2O + Dehydroalanine | cytosol | 4.3.1.17, 4.2.1.13 | - | -
2-Aminoacrylate aminohydrolase | H2O + Dehydroalanine => Pyruvate + NH3 | cytosol | 4.3.1.17, 4.2.1.13 | - | -
5,10-Methylenetetrahydrofolate:glycine hydroxymethyltransferase | H2O + Glycine + 5-10-Methylenetetrahydrofolate <=> L-Serine + Tetrahydrofolate | cytosol | 2.1.2.1 | gnl_DSMZ_unitig_0_quiver_consensus_829694_830938 | -
5,10-methylenetetrahydromethanopterin:glycine hydroxymethyltransferase | L-Serine + H4MPT => H2O + Glycine + 5,10-Methylenetetrahydromethanopterin | cytosol | 2.1.2.1 | gnl_DSMZ_unitig_0_quiver_consensus_829694_830938 | - Closed in the default model.

Genes: gnl_DSMZ_unitig_0_quiver_consensus_2881972_2883156, gnl_DSMZ_unitig_0_quiver_consensus_829694_830938

Subsystem: glycine betaine degradation III